Cardiolipin Biosynthesis CL(20:5(5Z,8Z,11Z,14Z,17Z)/18:0/16:1(9Z)/20:4(5Z,8Z,11Z,14Z)) (SMP0238731)

Organism: Homo sapiens
Category: Metabolite Pathway / Metabolic

Summary
Cardiolipin (CL) is an important component of the inner mitochondrial membrane where it constitutes about 20% of the total lipid composition. It is essential for the optimal function of numerous enzymes that are involved in mitochondrial energy metabolism (Wikipedia). Cardiolipin biosynthesis occurs mainly in the mitochondria, but there also exists an alternative synthesis route for CDP-diacylglycerol that takes place in the endoplasmic reticulum. This second route may supplement this pathway. All membrane-localized enzymes are coloured dark green in the image. First, dihydroxyacetone phosphate (or glycerone phosphate) from glycolysis is used by the cytosolic enzyme glycerol-3-phosphate dehydrogenase [NAD(+)] to synthesize sn-glycerol 3-phosphate. Second, the mitochondrial outer membrane enzyme glycerol-3-phosphate acyltransferase esterifies an acyl-group to the sn-1 position of sn-glycerol 3-phosphate to form 1-acyl-sn-glycerol 3-phosphate (lysophosphatidic acid or LPA). Third, the enzyme 1-acyl-sn-glycerol-3-phosphate acyltransferase converts LPA into phosphatidic acid (PA or 1,2-diacyl-sn-glycerol 3-phosphate) by esterifying an acyl-group to the sn-2 position of the glycerol backbone. PA is then transferred to the inner mitochondrial membrane to continue cardiolipin synthesis. Fourth, magnesium-dependent phosphatidate cytidylyltransferase catalyzes the conversion of PA into CDP-diacylglycerol. Fifth, CDP-diacylglycerol--glycerol-3-phosphate 3-phosphatidyltransferase synthesizes phosphatidylglycerophosphate (PGP). Sixth, phosphatidylglycerophosphatase and protein-tyrosine phosphatase dephosphorylates PGP to form phosphatidylglycerol (PG). Last, cardiolipin synthase catalyzes the synthesis of cardiolipin by transferring a phosphatidyl group from a second CDP-diacylglycerol to PG. It requires a divalent metal cation cofactor.

Reactions among these elements
1. Dihydroxyacetone phosphate + NADH => Glycerol 3-phosphate + NAD; catalysed by Glycerol-3-phosphate dehydrogenase [NAD(+)], cytoplasmic (GPD1)
2. Eicosapentaenoyl-CoA + Glycerol 3-phosphate => Coenzyme A + LysoPA(20:5(5Z,8Z,11Z,14Z,17Z)/0:0); catalysed by Glycerol-3-phosphate acyltransferase (GPAM)

Proteins
Glycerol-3-phosphate dehydrogenase [NAD(+)], cytoplasmic (GPD1, P21695); 1-Acyl-sn-glycerol-3-phosphate acyltransferase epsilon (AGPAT5, Q9NUQ2); Phosphatidate cytidylyltransferase 2 (CDS2, O95674); CDP-diacylglycerol--glycerol-3-phosphate 3-phosphatidyltransferase, mitochondrial (PGS1, Q32NB8); Phosphatidylglycerophosphatase and protein-tyrosine phosphatase 1 (PTPMT1, Q8WUK0); Cardiolipin synthase (CRLS1, Q9UJA2); Glycerol-3-phosphate acyltransferase

Genes in the diagram
GPAM

Metabolites
CDP-DG(16:1(9Z)/20:4(5Z,8Z,11Z,14Z)); Coenzyme A; Cytidine monophosphate; Cytidine triphosphate; Dihydroxyacetone phosphate; Eicosapentaenoyl-CoA; Glycerol 3-phosphate; Hydrogen Ion; LysoPA(20:5(5Z,8Z,11Z,14Z,17Z)/0:0); NAD; NADH; PA(20:5(5Z,8Z,11Z,14Z,17Z)/18:0); PG(16:0/16:0); Phosphate; Pyrophosphate; Stearoyl-CoA; Water

References
PMID 16678169, PMID 21173190, PMID 22409430, PMID 16460752, PMID 24549054, PMID 7772607, PMID 14702039, PMID 17974005